Haem Synthesis in Homo sapiens
Subsystem of S1SBMLmodel (Benjamin-Reyes-S/MitoCore-curation-workflow), a genome-scale metabolic model of Homo sapiens. It holds 12 reactions and 8 genes.

1. ALASm Succinyl-CoA + Glycine --> 5-Aminolevulinate + CoA + CO2, EC 2.3.1.37
   H [mitochondrion] + Glycine [mitochondrion] + Succinyl-CoA [mitochondrion] + 0.0405918 prot_pool pseudometabolite for unmeasured proteins [autoPACMEN] -> CoA [mitochondrion] + CO2 [mitochondrion] + 5-Aminolevulinate [mitochondrion]
   Genes: ALAS1

2. 5AOPtm 5-Aminolevulinate transport out of mitochondrion
   5-Aminolevulinate [mitochondrion] <-> 5-Aminolevulinate [cytosol]
   Genes: unknown gene

3. PPBNGS 2 5-Aminolevulinate --> Porphobilinogen + 2 H2O, EC 4.2.1.24
   2 5-Aminolevulinate [cytosol] + 2.98686e-05 Pseudo-metabolite of protein ENSG00000148218 [sMOMENT] + 0.00108408 prot_pool pseudometabolite for unmeasured proteins [autoPACMEN] -> 2 H2O [cytosol] + H [cytosol] + Porphobilinogen [cytosol]
   Genes: ALAD

4. HMBS 4 Porphobilinogen + H2O --> Hydroxymethylbilane + 4 Ammonia, EC 2.5.1.61
   H2O [cytosol] + 4 Porphobilinogen [cytosol] + 0.0615493 prot_pool pseudometabolite for unmeasured proteins [autoPACMEN] -> 4 Ammonia [cytosol] + Hydroxymethylbilane [cytosol]
   Genes: HMBS

5. UPP3S Hydroxymethylbilane --> Uroporphyrinogen III + H2O, EC 4.2.1.75
   Hydroxymethylbilane [cytosol] + 0.000265074 prot_pool pseudometabolite for unmeasured proteins [autoPACMEN] -> H2O [cytosol] + Uroporphyrinogen III [cytosol]
   Genes: UROS

6. UPPDC1 Uroporphyrinogen III --> Coproporphyrinogen III + 4 CO2, EC 4.1.1.37
   4 H [cytosol] + Uroporphyrinogen III [cytosol] + 0.000876271 Pseudo-metabolite of protein ENSG00000126088 [sMOMENT] + 0.0357404 prot_pool pseudometabolite for unmeasured proteins [autoPACMEN] -> 4 CO2 [cytosol] + Coproporphyrinogen III [cytosol]
   Genes: UROD

7. CPPPGO Coproporphyrinogen III + Oxygen --> Protoporphyrinogen IX + 2 CO2 + 2 H2O, EC 1.3.3.3
   Oxygen [cytosol] + 2 H [cytosol] + Coproporphyrinogen III [cytosol] + 0.0163399 Pseudo-metabolite of protein ENSG00000080819 [sMOMENT] + 0.819477 prot_pool pseudometabolite for unmeasured proteins [autoPACMEN] -> 2 H2O [cytosol] + 2 CO2 [cytosol] + Protoporphyrinogen IX [cytosol]
   Genes: CPOX

8. PPPGOmB MitoCore Protoporphyrinogen IX + 3 Oxygen --> Protoporphyrin + 3 Hydrogen peroxide, EC 1.3.3.4
   3 Oxygen [mitochondrion] + 2 Protoporphyrinogen IX [cytosol] + 0.00406504 Pseudo-metabolite of protein ENSG00000143224 [sMOMENT] + 0.206362 prot_pool pseudometabolite for unmeasured proteins [autoPACMEN] -> 6 H2O [mitochondrion] + 2 Protoporphyrin [mitochondrion]
   Genes: PPOX

9. FCLTm Protoporphyrin + Fe2+ --> Heme + 2 H+, EC 4.99.1.1
   Fe2 + Protoporphyrin -> 2 H + Heme  (mitochondrion)
   Genes: FECH

10. PHEMEtm Heme transport out of mitochondrion
   Heme [mitochondrion] + 1.64 Proton Motive Force [cytosol] + ATP [mitochondrion] -> Heme [cytosol] + 1.64 Proton Motive Force [mitochondrion] + Orthophosphate [mitochondrion] + ADP [mitochondrion] + H [mitochondrion]
   Genes: unknown gene

11. UPP3S Hydroxymethylbilane --> Uroporphyrinogen III + H2O, EC 4.2.1.75
   H2O [cytosol] + Uroporphyrinogen III [cytosol] + 0.000265074 prot_pool pseudometabolite for unmeasured proteins [autoPACMEN] -> Hydroxymethylbilane [cytosol]
   Genes: UROS

12. PPBNGS 2 5-Aminolevulinate --> Porphobilinogen + 2 H2O, EC 4.2.1.24
   2 H2O [cytosol] + H [cytosol] + Porphobilinogen [cytosol] + 2.98686e-05 Pseudo-metabolite of protein ENSG00000148218 [sMOMENT] + 0.00108408 prot_pool pseudometabolite for unmeasured proteins [autoPACMEN] -> 2 5-Aminolevulinate [cytosol]
   Genes: ALAD

Genes: ALAS1, HMBS, FECH, UROD, CPOX, PPOX, UROS, ALAD